948102.3 (emmamglass/ProbioticsAndWomensHealth): Limonene and pinene degradation
Organism: Mycobacteroides franklinii
10 reactions and 45 genes.
The model file names no subsystems; reactions are grouped by the subsystem or pathway that their identifiers have in BiGG, VMH, KEGG or MetaCyc, so a group may be only a fragment of its pathway.
Gene identifiers with a prefix, such as mste:MSTE_01521, appear to be sequence matches in KEGG and can belong to other species.

reaction | equation | compartment | EC | gene rule | PMID
4-isopropenyl-7-methyloxepan-2-one lactonohydrolase | (4S,7R)-4-Isopropenyl-7-methyl-2-oxo-oxepanone + H2O => (3S)-6-Hydroxy-3-isopropenyl-heptanoate + H+ | cytosol | 3.1.1.83 | mste:MSTE_01521 or brc:BCCGELA001_30945 or lmoi:VV02_16325 or mid:MIP_04719 or lmoi:VV02_08280 or miz:BAB75_04735 or msal:DSM43276_00710 or age:AA314_00828 or msao:MYCSP_02005 or pla:Plav_1797 or kphy:AOZ06_24390 or rhb:NY08_2914 | -
cis-2-Methyl-5-isopropylhexa-2,5-dienoyl-CoA hydro-lyase | cis-2-Methyl-5-isopropylhexa-2,5-dienoyl-CoA + H2O <=> 3-Hydroxy-2,6-dimethyl-5-methylene-heptanoyl-CoA | cytosol | 4.2.1.17 | miz:BAB75_27050 or mmv:MYCMA_2135 or miz:BAB75_06470 or mcv:BN43_60020 or miz:BAB75_16780 or miz:BAB75_08070 or msal:DSM43276_00524 or mche:BB28_03875 or mste:MSTE_02678 or miz:BAB75_23835 or msao:MYCSP_03540 or mmv:MYCMA_2134 or msao:MYCSP_21395 or miz:BAB75_25805 or mche:BB28_04330 or msal:DSM43276_00697 or mmv:MYCMA_1847 or msal:DSM43276_01055 or mab:MAB_1069c | -
trans-2-Methyl-5-isopropylhexa-2,5-dienoyl-CoA hydro-lyase | trans-2-Methyl-5-isopropylhexa-2,5-dienoyl-CoA + H2O <=> 3-Hydroxy-2,6-dimethyl-5-methylene-heptanoyl-CoA | cytosol | 4.2.1.17 | miz:BAB75_27050 or mmv:MYCMA_2135 or miz:BAB75_06470 or mcv:BN43_60020 or miz:BAB75_16780 or miz:BAB75_08070 or msal:DSM43276_00524 or mche:BB28_03875 or mste:MSTE_02678 or miz:BAB75_23835 or msao:MYCSP_03540 or mmv:MYCMA_2134 or msao:MYCSP_21395 or miz:BAB75_25805 or mche:BB28_04330 or msal:DSM43276_00697 or mmv:MYCMA_1847 or msal:DSM43276_01055 or mab:MAB_1069c | -
limonene,NADPH:oxygen oxidoreductase | (+)-Limonene + NADPH + O2 + H+ => Limonene oxide + H2O + NADP | cytosol | 1.14.13.107 | pmad:BAY61_15565 or sacg:FDZ84_00685 or mthn:4412656_02907 or salu:DC74_7652 or miz:BAB75_03225 | -
(S)-limonene,NADH:oxygen oxidoreductase | Limonene + NADH + O2 + H+ => (4S)-Limonene-1,2-epoxide + H2O + NAD | cytosol | 1.14.13.107 | pmad:BAY61_15565 or sacg:FDZ84_00685 or mthn:4412656_02907 or salu:DC74_7652 or miz:BAB75_03225 | -
Limonene 1,2-Monooxygenase | NADH + O2 + H+ + (+)-Limonene => H2O + NAD + Limonene oxide | cytosol | 1.14.13.107 | pmad:BAY61_15565 or sacg:FDZ84_00685 or mthn:4412656_02907 or salu:DC74_7652 or miz:BAB75_03225 | -
(S)-limonene,NADPH:oxygen oxidoreductase | NADPH + O2 + H+ + Limonene => H2O + NADP + (4S)-Limonene-1,2-epoxide | cytosol | 1.14.13.107 | pmad:BAY61_15565 or sacg:FDZ84_00685 or mthn:4412656_02907 or salu:DC74_7652 or miz:BAB75_03225 | -
limonene-1,2-epoxide hydrolase | (1R,2R,4S)-1-methyl-4-(prop-1-en-2-yl)cyclohexane-1,2-diol => H2O + (4S)-Limonene-1,2-epoxide | cytosol | 3.3.2.8 | nfr:ERS450000_05723 or msal:DSM43276_02846 or msal:DSM43276_02845 | -
limonene-1,2-epoxide hydrolase | Limonene-1,2-diol => Limonene oxide + H2O | cytosol | 3.3.2.8 | nfr:ERS450000_05723 or msal:DSM43276_02846 or msal:DSM43276_02845 | -
Aldehyde:NAD+ oxidoreductase | Perillaldehyde + H2O + NAD <=> Perillic acid + NADH + 2 H+ | cytosol | 1.2.1.3 | miz:BAB75_25980 or msao:MYCSP_05380 or mste:MSTE_04657 or msao:MYCSP_16810 or bxe:Bxe_B1418 or gdi:GDI0461 | -